One subsystem of AL3-h (cdanielmachado/yeast_36_strains), a genome-scale metabolic model of Saccharomyces cerevisiae S288C: 7 reactions and 6 genes.
The model file names no subsystems; reactions are grouped by the subsystem or pathway that their identifiers have in BiGG, VMH, KEGG or MetaCyc, so a group may be only a fragment of its pathway.

1. Glycine hydroxymethyltransferase  reversible  mitochondrial, EC 2.1.2.1
   L-Serine + 5,6,7,8-Tetrahydrofolate ⇌ Glycine + H2O + 5,10-Methylenetetrahydrofolate  (mitochondria)
   Genes: SHM1

2. 5 aminolevulinate synthase, EC 2.3.1.37
   Glycine + H+ + Succinyl-CoA → 5-Amino-4-oxopentanoate + CO2 + CoA  (mitochondria)
   Genes: HEM1

3. Glycine cleavage complex  lipoamide   mitochondrial, EC 1.4.4.2
   Glycine + H+ + Lipoamide ⇌ S aminomethyldihydrolipoamide + CO2  (mitochondria)
   Genes: GCV3 and GCV1 and GCV2 and LPD1

4. Glycine cleavage system  lipoamide  irreversible  mitochondrial, EC 2.1.2.10
   S aminomethyldihydrolipoamide + 5,6,7,8-Tetrahydrofolate → Dihydrolipoamide + 5,10-Methylenetetrahydrofolate + Ammonium  (mitochondria)
   Genes: GCV3 and GCV1 and GCV2 and LPD1

5. Glycine cleavage complex  lipoylprotein   mitochondrial, EC 1.4.4.2
   Glycine + H+ + Lipoylprotein ⇌ S Aminomethyldihydrolipoylprotein + CO2  (mitochondria)
   Genes: GCV3 and GCV1 and GCV2 and LPD1

6. Glycine cleavage complex  lipoylprotein  irreversible  mitochondrial, EC 2.1.2.10
   S Aminomethyldihydrolipoylprotein + 5,6,7,8-Tetrahydrofolate → Dihydrolipolprotein + 5,10-Methylenetetrahydrofolate + Ammonium  (mitochondria)
   Genes: GCV3 and GCV1 and GCV2 and LPD1

7. Glycine cleavage complex  lipoylprotein   mitochondrial, EC 1.8.1.4
   Dihydrolipolprotein + NAD+ ⇌ H+ + Lipoylprotein + NADH  (mitochondria)
   Genes: GCV3 and GCV1 and GCV2 and LPD1

Genes: HEM1, GCV3, GCV1, GCV2, LPD1, SHM1

Subsystem: Glycine, serine and threonine metabolism